iCHOv1 (SBRG/bigg_models_data): GLYCINE, SERINE, AND THREONINE METABOLISM
Organism: an organism or community that the file does not name
6 reactions and 9 genes.

reaction | equation | compartment | EC | gene rule | PMID
glycine cleavage system, mitochondrial | NAD(1-) + Glycine + 5,6,7,8-Tetrahydrofolate ⇌ NADH(2-) + CO2 + Ammonium + 5,10-Methylenetetrahydrofolate | mitochondrion | 1.4.4.2, 1.8.1.4, 2.1.2.10 | (100763091) and (100689437) and (100765652) or (100763091) and (100774281) and (100765652) | -
L-threonine 3-dehydrogenase, mitochondrial | NAD(1-) + L-threonine ⇌ H+ + NADH(2-) + L-2-amino-3-oxobutanoic acid | mitochondrion | - | 100759874 | -
serine racemase | L-serine ⇌ D-serine | cytosol | 5.1.1.10, 5.1.1.18 | 100765356 | -
L-threonine aldolase | L-threonine → Glycine + acetaldehyde | cytosol | 4.1.2.48, 4.1.2.5 | 100769555 | -
serine-pyruvate aminotransferase, peroxisomal | pyruvate + L-serine ⇌ L-alanine + 3-hydroxypyruvate | peroxisome | - | 100771278 | -
Aldose reductase | NADP(-3) + H2O + methylglyoxal → 2 H+ + NADPH(-4) + pyruvate | cytosol | 1.2.1.19, 1.2.1.23, 1.2.1.49 | 100751272 | -